Lactobacillus plantarum strain Nizo2259 (Tjmoutinho/Lactobacillus): Reactions with no subsystem (part 2 of 2)
Organism: Lactiplantibacillus plantarum
285 reactions and 251 genes.

142. 12-methyl-tetra-decanoyl-ACP:malonyl-[acyl-carrier-protein] C-acyltransferase (decarboxylating) (rxn05379_c), EC 2.3.1.0
   Malonyl-acyl-carrierprotein- + 12-methyl-tetra-decanoyl-ACP → CO2 + ACP + 14-methyl-3-oxo-hexa-decanoyl-ACP  (cytosol)
   Genes: (1590_._234_._peg_._1065 or 1590_._234_._peg_._1757) and 1590_._234_._peg_._1069

143. 14-methyl-3-oxo-hexa-decanoyl-ACP:NADP+ oxidoreductase (rxn05380_c), EC 1.1.1.0
   NADPH + H+ + 14-methyl-3-oxo-hexa-decanoyl-ACP → NADP + 14-methyl-3-hydroxy-hexa-decanoyl-ACP  (cytosol)

144. 14-methyl-3-hydroxy-hexa-decanoyl-ACP hydro-lyase (rxn05381_c), EC 4.2.1.0
   14-methyl-3-hydroxy-hexa-decanoyl-ACP → H2O + 14-methyl-trans-hexa-dec-2-enoyl-ACP  (cytosol)

145. 14-methyl-trans-hexa-dec-2-enoyl-ACP:NAD+ oxidoreductase (A-specific) (rxn05438_c), EC 1.3.1.0
   NADH + H+ + 14-methyl-trans-hexa-dec-2-enoyl-ACP → NAD + 14-methyl-hexa-decanoyl-ACP  (cytosol)
   Genes: 1590_._234_._peg_._1075

146. DNA replication (rxn13783_c)
   → DNA replication  (cytosol)
   Genes: 1590_._234_._peg_._1012 and 1590_._234_._peg_._13 and 1590_._234_._peg_._1581 and 1590_._234_._peg_._1582 and 1590_._234_._peg_._1585 and 1590_._234_._peg_._1586 and 1590_._234_._peg_._1588 and 1590_._234_._peg_._1856 and 1590_._234_._peg_._1862 and 1590_._234_._peg_._252 and 1590_._234_._peg_._259 and 1590_._234_._peg_._260 and 1590_._234_._peg_._269 and 1590_._234_._peg_._294 and 1590_._234_._peg_._301 and 1590_._234_._peg_._302 and 1590_._234_._peg_._3037 and 1590_._234_._peg_._528 and 1590_._234_._peg_._543

147. ATP:guanidinoethyyl-methyl-phosphate phosphotransferase (rxn03046_c), EC 2.7.3.7
   ATP + Guanidinoethyl methyl phosphate ⇌ ADP + H+ + N'-Phosphoguanidinoethyl methyl phosphate  (cytosol)
   Genes: 1590_._234_._peg_._1989

148. ATP:D-ribose-5-phosphate 1-phosphotransferase (rxn00771_c), EC 2.7.1.18
   ATP + H+ + ribose-5-phosphate ⇌ ADP + Ribose 1,5-bisphosphate  (cytosol)
   Genes: 1590_._234_._peg_._1229

149. isopentadecanoyl-lipoteichoic acid synthesis (n=24), linked, glucose substituted (rxn10304_c), EC 2.4.1.52
   24 UDP-glucose + Isopentadecanoyllipoteichoic acid (n=24), linked, unsubstituted ⇌ 24 UDP + Isopentadecanoyllipoteichoic acid (n=24), linked, glucose substituted  (cytosol)
   Genes: 1590_._234_._peg_._2893 or 1590_._234_._peg_._2898 or 1590_._234_._peg_._2899 or 1590_._234_._peg_._2901

150. isohexadecanoyl-phosphatidate cytidylyltransferase (rxn10225_c), EC 2.7.7.41
   CTP + 1,2-diisohexadecanoyl-sn-glycerol 3-phosphate ⇌ PPi + H+ + CDP-1,2-diisohexadecanoylglycerol  (cytosol)
   Genes: 1590_._234_._peg_._134

151. rxn03463 (rxn03463_c), EC 2.4.99.8
   CMP-N-acetylneuraminate + GT1a ⇌ CMP + H+ + GQ1  (cytosol)
   Genes: 1590_._234_._peg_._555

152. Acylneuraminyl hydrolase (rxn03465_c), EC 3.2.1.18
   Neu5Ac + GT1b ⇌ H2O + GQ1  (cytosol)
   Genes: 1590_._234_._peg_._480

153. Lactose galactohydrolase (rxn00816_c), EC 3.2.1.108, 3.2.1.23
   H2O + LACT ⇌ D-Glucose + Galactose  (cytosol)
   Genes: 1590_._234_._peg_._2562 or 1590_._234_._peg_._2558 or (1590_._234_._peg_._2563 or 1590_._234_._peg_._2833 or 1590_._234_._peg_._957) or 1590_._234_._peg_._2558

154. Maltodextrin glucosidase (maltopentaose) (rxn08934_c)
   H2O + Maltopentaose ⇌ D-Glucose + Maltotetraose  (cytosol)
   Genes: 1590_._234_._peg_._2334 or 1590_._234_._peg_._2337 or 1590_._234_._peg_._2352 or 1590_._234_._peg_._2856 or 1590_._234_._peg_._478

155. Maltodextrin glucosidase (maltohexaose) (rxn08935_c)
   H2O + Maltohexaose ⇌ D-Glucose + Maltopentaose  (cytosol)
   Genes: 1590_._234_._peg_._2334 or 1590_._234_._peg_._2337 or 1590_._234_._peg_._2352 or 1590_._234_._peg_._2856 or 1590_._234_._peg_._478

156. Maltodextrin glucosidase (maltotetraose) (rxn08933_c)
   H2O + Maltotetraose ⇌ D-Glucose + Amylotriose  (cytosol)
   Genes: 1590_._234_._peg_._2334 or 1590_._234_._peg_._2337 or 1590_._234_._peg_._2352 or 1590_._234_._peg_._2856 or 1590_._234_._peg_._478

157. D-glucose aldose-ketose-isomerase (rxn00223_c), EC 5.3.1.5
   D-Glucose ⇌ D-Fructose  (cytosol)
   Genes: 1590_._234_._peg_._1263

158. ATP:D-fructose 6-phosphotransferase (rxn00547_c), EC 2.7.1.1, 2.7.1.4
   ATP + D-Fructose ⇌ ADP + H+ + D-fructose-6-phosphate  (cytosol)
   Genes: 1590_._234_._peg_._2342 or 1590_._234_._peg_._487

159. ITP:D-fructose-6-phosphate 1-phosphotransferase (rxn00557_c), EC 2.7.1.11
   ITP + D-fructose-6-phosphate ⇌ H+ + IDP + D-fructose-1,6-bisphosphate  (cytosol)
   Genes: 1590_._234_._peg_._1672 or 1590_._234_._peg_._2917

160. UTP:D-fructose-6-phosphate 1-phosphotransferase (rxn00556_c), EC 2.7.1.11
   UTP + D-fructose-6-phosphate ⇌ UDP + H+ + D-fructose-1,6-bisphosphate  (cytosol)
   Genes: 1590_._234_._peg_._1672 or 1590_._234_._peg_._2917

161. ADP:D-fructose-6-phosphate 1-phosphotransferase (rxn04043_c), EC 2.7.1.146
   ADP + D-fructose-6-phosphate ⇌ AMP + 2 H+ + D-fructose-1,6-bisphosphate  (cytosol)
   Genes: 1590_._234_._peg_._1111 or 1590_._234_._peg_._510

162. CTP:D-fructose-6-phosphate 1-phosphotransferase (rxn00554_c), EC 2.7.1.11
   CTP + D-fructose-6-phosphate ⇌ H+ + CDP + D-fructose-1,6-bisphosphate  (cytosol)
   Genes: 1590_._234_._peg_._1672 or 1590_._234_._peg_._2917

163. D-Mannitol-1-phosphate:NAD+ 5-oxidoreductase (rxn00546_c), EC 1.1.1.17
   NAD + D-mannitol-1-phosphate ⇌ NADH + H+ + D-fructose-6-phosphate  (cytosol)
   Genes: 1590_._234_._peg_._2299 or 1590_._234_._peg_._2299

164. D-mannose-6-phosphate aldose-ketose-isomerase (rxn00559_c), EC 5.3.1.8
   D-mannose-6-phosphate ⇌ D-fructose-6-phosphate  (cytosol)
   Genes: 1590_._234_._peg_._1232

165. D-glucose-6-phosphate aldose-ketose-isomerase (rxn00558_c), EC 5.3.1.9
   D-glucose-6-phosphate ⇌ D-fructose-6-phosphate  (cytosol)
   Genes: 1590_._234_._peg_._1263

166. Maltodextrin glucosidase (maltoheptaose) (rxn08936_c)
   H2O + Maltoheptaose ⇌ D-Glucose + Maltohexaose  (cytosol)
   Genes: 1590_._234_._peg_._2334 or 1590_._234_._peg_._2337 or 1590_._234_._peg_._2352 or 1590_._234_._peg_._2856 or 1590_._234_._peg_._478

167. beta-glucosidase (methyl-alpha-D-glucoside) (rxn09978_c), EC 3.2.1.21
   H2O + alpha-Methyl-D-glucoside ⇌ D-Glucose + Methanol  (cytosol)
   Genes: 1590_._234_._peg_._480

168. beta-glucosidase (rxn09979_c), EC 3.2.1.21
   H2O + beta-Methylglucoside ⇌ D-Glucose + Methanol  (cytosol)
   Genes: 1590_._234_._peg_._480

169. Gal-beta1->3GalNAc-beta1->4Gal-beta1->4Glc-beta1->1'Cer galactohydrolase (rxn03462_c), EC 3.2.1.23
   H2O + GA1 ⇌ Galactose + GA2  (cytosol)
   Genes: 1590_._234_._peg_._2558

170. rxn06752 (rxn06752_c), EC 3.2.1.18
   H2O + GM2 ⇌ Neu5Ac + GA2  (cytosol)
   Genes: 1590_._234_._peg_._480

171. rxn06394 (rxn06394_c), EC 3.2.1.18
   Neu5Ac + LacCer ⇌ H2O + GM3  (cytosol)
   Genes: 1590_._234_._peg_._480

172. rxn03467 (rxn03467_c), EC 3.2.1.18
   H2O + GT1b ⇌ Neu5Ac + GD1b  (cytosol)
   Genes: 1590_._234_._peg_._480

173. rxn06760 (rxn06760_c), EC 3.2.1.18
   Neu5Ac + GM1 ⇌ H2O + GD1a  (cytosol)
   Genes: 1590_._234_._peg_._480

174. rxn03185 (rxn03185_c), EC 2.4.99.8
   CMP-N-acetylneuraminate + GD1a ⇌ CMP + H+ + GT1b  (cytosol)
   Genes: 1590_._234_._peg_._555

175. rxn06759 (rxn06759_c), EC 2.4.99.8
   CMP-N-acetylneuraminate + GM1 ⇌ CMP + H+ + GD1b  (cytosol)
   Genes: 1590_._234_._peg_._555

176. ATP:nucleoside-phosphate phosphotransferase (rxn05814_c), EC 2.7.4.4
   ATP + Nucleoside phosphate ⇌ ADP + NDP  (cytosol)
   Genes: 1590_._234_._peg_._546

177. myristoyl-lipoteichoic acid synthesis (n=24), unlinked, D-alanine substituted (rxn10317_c)
   24 ATP + 24 D-Alanine + Myristoyllipoteichoic acid (n=24), linked, unsubstituted → 24 PPi + 24 AMP + 50 H+ + Myristoyllipoteichoic acid (n=24), linked, D-alanine substituted  (cytosol)
   Genes: 1590_._234_._peg_._164

178. L-Serine hydro-lyase (adding homocysteine) (rxn00953_c), EC 4.2.1.22
   L-Serine + Homocysteine ⇌ H2O + Cystathionine  (cytosol)
   Genes: 1590_._234_._peg_._2280 or 1590_._234_._peg_._2280

179. CDP-diacylglycerol synthetase (n-C14:1) (rxn08308_c), EC 2.7.7.41
   CTP + 1,2-ditetradec-7-enoyl-sn-glycerol 3-phosphate ⇌ PPi + H+ + CDP-1,2-ditetradec-7-enoylglycerol  (cytosol)
   Genes: 1590_._234_._peg_._134

180. NADH dehydrogenase (menaquinone-8 & 0 protons) (rxn08971_c), EC 1.6.5.3
   NADH + H+ + Menaquinone 8 → NAD + Menaquinol 8  (cytosol)
   Genes: 1590_._234_._peg_._3131

181. quinone reductase (rxn08976_c), EC 1.6.5.2, 1.6.5.3
   NADH + H+ + 2-Demethylmenaquinone 8 → NAD + 2-Demethylmenaquinol 8  (cytosol)
   Genes: 1590_._234_._peg_._3131

182. rxn02687 (rxn02687_c), EC 1.1.1.379, 1.2.1.-
   NAD + (R)-Mandelate ⇌ NADH + H+ + Benzoylformate  (cytosol)
   Genes: 1590_._234_._peg_._1320

183. ATP:sedoheptulose 1-phosphotransferase (rxn02703_c), EC 2.7.1.3
   ATP + Volemulose ⇌ ADP + Sedoheptulose 1-phosphate  (cytosol)
   Genes: 1590_._234_._peg_._2046

184. reduced-riboflavin:NAD+ oxidoreductase (rxn08521_c), EC 1.5.1.30, 1.5.1.41
   NADH + 2 H+ + Riboflavin ⇌ NAD + Reduced riboflavin  (cytosol)
   Genes: 1590_._234_._peg_._558

185. 2-Acetolactate carboxy-lyase (rxn02113_c), EC 4.1.1.5
   H+ + ALCTT → CO2 + ACTN  (cytosol)
   Genes: 1590_._234_._peg_._154

186. NAD kinase (dTTP) (rxn10060_c), EC 2.7.1.23
   NAD + TTP ⇌ NADP + H+ + dTDP  (cytosol)
   Genes: 1590_._234_._peg_._702

187. methionyl aminopeptidase (rxn12638_c)
   H2O + gly-pro-L → Glycine + L-Proline  (cytosol)
   Genes: 1590_._234_._peg_._2279 or 1590_._234_._peg_._562

188. isotetradecanoyl-phosphatidate cytidylyltransferase (rxn10222_c), EC 2.7.7.41
   CTP + 1,2-diisotetradecanoyl-sn-glycerol 3-phosphate ⇌ PPi + H+ + CDP-1,2-diisotetradecanoylglycerol  (cytosol)
   Genes: 1590_._234_._peg_._134

189. lactate oxidation (rxn08792_c), EC 1.1.2.3
   L-Lactate + Ubiquinone-8 → Pyruvate + Ubiquinol-8  (cytosol)
   Genes: 1590_._234_._peg_._1202 or 1590_._234_._peg_._1730 or 1590_._234_._peg_._3172 or 1590_._234_._peg_._3291 or 1590_._234_._peg_._779

190. 2-Acetolactate pyruvate-lyase (carboxylating) (rxn02185_c), EC 2.2.1.6
   TPP + ALCTT ⇌ Pyruvate + 2-Hydroxyethyl-ThPP  (cytosol)
   Genes: 1590_._234_._peg_._1677

191. Biuret amidohydrolase (rxn03848_c), EC 3.5.1.84
   H2O + H+ + Biuret ⇌ CO2 + NH3 + Urea  (cytosol)
   Genes: 1590_._234_._peg_._2645 or 1590_._234_._peg_._761

192. D-ribose aldose-ketose-isomerase (rxn00798_c), EC 5.3.1.20
   D-Ribose ⇌ D-Ribulose  (cytosol)
   Genes: 1590_._234_._peg_._1053

193. isopentadecanoyl-lipoteichoic acid synthesis (n=24), unlinked, D-alanine substituted (rxn10322_c)
   24 ATP + 24 D-Alanine + Isopentadecanoyllipoteichoic acid (n=24), linked, unsubstituted → 24 PPi + 24 AMP + 48 H+ + Isopentadecanoyllipoteichoic acid (n=24), linked, D-alanine substituted  (cytosol)
   Genes: 1590_._234_._peg_._164

194. 14-methyl-trans-pentadec-2-enoyl-ACP:NAD+ oxidoreductase (A-specific) (rxn05450_c), EC 1.3.1.0
   NADH + H+ + 14-methyl-trans-pentadec-2-enoyl-ACP → NAD + 14-methyl-pentadecanoyl-ACP  (cytosol)
   Genes: 1590_._234_._peg_._1075

195. Undecaprenyl-diphospho-N-acetylmuramoyl-(N-acetylglucosamine)- (rxn03406_c), EC 6.3.1.2
   ATP + NH3 + Undecaprenyl-diphospho-N-acetylmuramoyl-(N-acetylglucosamine)-L-alanyl-D-glutamyl-L-lysyl-D-alanyl-D-alanine → ADP + Phosphate + H+ + Undecaprenyl-diphospho-N-acetylmuramoyl-(N-acetylglucosamine)-L-alanyl-D-glutaminyl-L-lysyl-D-alanyl-D-alanine  (cytosol)
   Genes: 1590_._234_._peg_._574

196. 10-methyl-trans-undec-2-enoyl-ACP:NAD+ oxidoreductase (A-specific) (rxn05448_c), EC 1.3.1.0
   NADH + H+ + 10-methyl-trans-undec-2-enoyl-ACP → NAD + 10-methyl-undecanoyl-ACP  (cytosol)
   Genes: 1590_._234_._peg_._1075

197. 10-methyl-undecanoyl-ACP:malonyl-[acyl-carrier-protein] C-acyltransferase (decarboxylating) (rxn05425_c), EC 2.3.1.0
   Malonyl-acyl-carrierprotein- + 10-methyl-undecanoyl-ACP → CO2 + ACP + 12-methyl-3-oxo-tridecanoyl-ACP  (cytosol)
   Genes: (1590_._234_._peg_._1065 or 1590_._234_._peg_._1757) and 1590_._234_._peg_._1069

198. 6-methyl-trans-hept-2-enoyl-ACP:NAD+ oxidoreductase (A-specific) (rxn05446_c), EC 1.3.1.0
   NADH + H+ + 6-methyl-trans-hept-2-enoyl-ACP → NAD + 6-methyl-heptanoyl-ACP  (cytosol)
   Genes: 1590_._234_._peg_._1075

199. 6-methyl-heptanoyl-ACP:malonyl-[acyl-carrier-protein] C-acyltransferase (decarboxylating) (rxn05417_c), EC 2.3.1.0
   Malonyl-acyl-carrierprotein- + 6-methyl-heptanoyl-ACP → CO2 + ACP + 8-methyl-3-oxo-nonanoyl-ACP  (cytosol)
   Genes: (1590_._234_._peg_._1065 or 1590_._234_._peg_._1757) and 1590_._234_._peg_._1069

200. guanylate kinase (GMP:dATP) (rxn09562_c)
   H+ + dATP + GMP ⇌ GDP + dADP  (cytosol)
   Genes: 1590_._234_._peg_._546

201. rxn03282 (rxn03282_c), EC 1.1.1.1
   NAD + 5beta-Cholestane-3alpha,7alpha,26-triol ⇌ NADH + H+ + 3alpha,7alpha-Dihydroxy-5beta-cholestan-26-al  (cytosol)
   Genes: 1590_._234_._peg_._1059 or 1590_._234_._peg_._2181 or 1590_._234_._peg_._2598 or 1590_._234_._peg_._2751 or 1590_._234_._peg_._3081 or 1590_._234_._peg_._3148

202. Isomaltose 6-alpha-D-glucanohydrolase (rxn01259_c), EC 3.2.1.10
   H2O + Brachiose → 2 D-Glucose  (cytosol)
   Genes: 1590_._234_._peg_._2334 or 1590_._234_._peg_._2337 or 1590_._234_._peg_._2352 or 1590_._234_._peg_._2856 or 1590_._234_._peg_._478

203. RNA transcription (rxn13784_c)
   → RNA transcription  (cytosol)
   Genes: 1590_._234_._peg_._141 and 1590_._234_._peg_._1580 and 1590_._234_._peg_._195 and 1590_._234_._peg_._2469 and 1590_._234_._peg_._2470 and 1590_._234_._peg_._529 and 1590_._234_._peg_._811 and 1590_._234_._peg_._844 and 1590_._234_._peg_._845

204. farnesyl-diphosphate:farnesyl-diphosphate farnesyltransferase (4,4'-diapophytoene forming) (rxn11684_c), EC 2.5.1.96
   2 PPi + 2 H+ + Dehydrosqualene → 2 Farnesyldiphosphate  (cytosol)
   Genes: 1590_._234_._peg_._1552

205. N-Methylhexanamide amidohydrolase (rxn02584_c), EC 3.5.1.39
   H2O + N-Methylhexanamide ⇌ Methanamine + Hexanoate  (cytosol)
   Genes: 1590_._234_._peg_._1156

206. CDP-diacylglycerol synthetase (n-C12:0) (rxn08306_c), EC 2.7.7.41
   CTP + 1,2-didodecanoyl-sn-glycerol 3-phosphate ⇌ PPi + H+ + CDP-1,2-didodecanoylglycerol  (cytosol)
   Genes: 1590_._234_._peg_._134

207. alpha-D-Hexose 1-phosphate 1,6-phosphomutase (rxn02379_c), EC 5.4.2.2
   alpha-D-Hexose 1-phosphate ⇌ alpha-D-Hexose 6-phosphate  (cytosol)
   Genes: 1590_._234_._peg_._2444 or 1590_._234_._peg_._2475

208. Acetyl-CoA:maltose O-acetyltransferase (rxn01133_c), EC 2.3.1.79
   Acetyl-CoA + Maltose → CoA + Acetyl-maltose  (cytosol)
   Genes: 1590_._234_._peg_._2141

209. isotetradecanoyl-lipoteichoic acid synthesis (n=24), unlinked, D-alanine substituted (rxn10321_c)
   24 ATP + 24 D-Alanine + Isotetradecanoyllipoteichoic acid (n=24), linked, unsubstituted → 24 PPi + 24 AMP + 48 H+ + Isotetradecanoyllipoteichoic acid (n=24), linked, D-alanine substituted  (cytosol)
   Genes: 1590_._234_._peg_._164

210. aminopeptidase (rxn12643_c), EC 3.4.13.18
   H2O + Ala-Leu → L-Alanine + L-Leucine  (cytosol)
   Genes: 1590_._234_._peg_._2279 or 1590_._234_._peg_._562

211. Secondary_alcohol:NAD+ oxidoreductase (rxn05872_c), EC 1.1.1.1
   NAD + Secondary alcohol ⇌ NADH + H+ + Ketone  (cytosol)
   Genes: 1590_._234_._peg_._1059 or 1590_._234_._peg_._2181 or 1590_._234_._peg_._2598 or 1590_._234_._peg_._2751 or 1590_._234_._peg_._3081 or 1590_._234_._peg_._3148

212. myristoyl-lipoteichoic acid synthesis (n=24), linked, glucose substituted (rxn10299_c), EC 2.4.1.52
   24 UDP-glucose + Myristoyllipoteichoic acid (n=24), linked, unsubstituted ⇌ 24 UDP + Myristoyllipoteichoic acid (n=24), linked, glucose substituted  (cytosol)
   Genes: 1590_._234_._peg_._2893 or 1590_._234_._peg_._2898 or 1590_._234_._peg_._2899 or 1590_._234_._peg_._2901

213. Protein biosynthesis (rxn13782_c)
   → Protein biosynthesis  (cytosol)
   Genes: (1590_._234_._peg_._1671 or 1590_._234_._peg_._3399) and (1590_._234_._peg_._1780 or 1590_._234_._peg_._585) and (1590_._234_._peg_._2090 or 1590_._234_._peg_._387) and (1590_._234_._peg_._708 or 1590_._234_._peg_._823) and 1590_._234_._peg_._1007 and 1590_._234_._peg_._1008 and 1590_._234_._peg_._1009 and 1590_._234_._peg_._1135 and 1590_._234_._peg_._1173 and 1590_._234_._peg_._1181 and 1590_._234_._peg_._129 and 1590_._234_._peg_._14 and 1590_._234_._peg_._15 and 1590_._234_._peg_._1587 and 1590_._234_._peg_._1589 and 1590_._234_._peg_._1737 and 1590_._234_._peg_._1742 and 1590_._234_._peg_._177 and 1590_._234_._peg_._1774 and 1590_._234_._peg_._1775 and 1590_._234_._peg_._178 and 1590_._234_._peg_._1785 and 1590_._234_._peg_._1786 and 1590_._234_._peg_._185 and 1590_._234_._peg_._192 and 1590_._234_._peg_._193 and 1590_._234_._peg_._2491 and 1590_._234_._peg_._2905 and 1590_._234_._peg_._2959 and 1590_._234_._peg_._3038 and 1590_._234_._peg_._3040 and 1590_._234_._peg_._3041 and 1590_._234_._peg_._3356 and 1590_._234_._peg_._3376 and 1590_._234_._peg_._3407 and 1590_._234_._peg_._520 and 1590_._234_._peg_._524 and 1590_._234_._peg_._535 and 1590_._234_._peg_._542 and 1590_._234_._peg_._563 and 1590_._234_._peg_._565 and 1590_._234_._peg_._596 and 1590_._234_._peg_._597 and 1590_._234_._peg_._732 and 1590_._234_._peg_._797 and 1590_._234_._peg_._798 and 1590_._234_._peg_._810 and 1590_._234_._peg_._812 and 1590_._234_._peg_._813 and 1590_._234_._peg_._817 and 1590_._234_._peg_._818 and 1590_._234_._peg_._819 and 1590_._234_._peg_._820 and 1590_._234_._peg_._821 and 1590_._234_._peg_._822 and 1590_._234_._peg_._824 and 1590_._234_._peg_._825 and 1590_._234_._peg_._826 and 1590_._234_._peg_._827 and 1590_._234_._peg_._828 and 1590_._234_._peg_._829 and 1590_._234_._peg_._830 and 1590_._234_._peg_._831 and 1590_._234_._peg_._832 and 1590_._234_._peg_._833 and 1590_._234_._peg_._834 and 1590_._234_._peg_._835 and 1590_._234_._peg_._836 and 1590_._234_._peg_._837 and 1590_._234_._peg_._841 and 1590_._234_._peg_._842 and 1590_._234_._peg_._901

214. CDP-diacylglycerol synthetase (n-C16:1) (rxn08310_c), EC 2.7.7.41
   CTP + 1,2-dihexadec-9-enoyl-sn-glycerol 3-phosphate ⇌ PPi + H+ + CDP-1,2-dihexadec-9-enoylglycerol  (cytosol)
   Genes: 1590_._234_._peg_._134

215. anteisopentadecanoyl-phosphatidate cytidylyltransferase (rxn10224_c), EC 2.7.7.41
   CTP + 1,2-dianteisopentadecanoyl-sn-glycerol 3-phosphate ⇌ PPi + H+ + CDP-1,2-dianteisopentadecanoylglycerol  (cytosol)
   Genes: 1590_._234_._peg_._134

216. palmitoyl-lipoteichoic acid synthesis (n=24), unlinked, D-alanine substituted (rxn10316_c)
   24 ATP + 24 D-Alanine + Palmitoyllipoteichoic acid (n=24), linked, unsubstituted → 24 PPi + 24 AMP + 48 H+ + Palmitoyllipoteichoic acid (n=24), linked, D-alanine substituted  (cytosol)
   Genes: 1590_._234_._peg_._164

217. isohexadecanoyl-lipoteichoic acid synthesis (n=24), unlinked, D-alanine substituted (rxn10324_c)
   24 ATP + 24 D-Alanine + Isohexadecanoyllipoteichoic acid (n=24), linked, unsubstituted → 24 PPi + 24 AMP + 48 H+ + Isohexadecanoyllipoteichoic acid (n=24), linked, D-alanine substituted  (cytosol)
   Genes: 1590_._234_._peg_._164

218. Maltodextrin glucosidase (dextrin) (rxn09989_c)
   5 H2O + Dextrin → 6 D-Glucose  (cytosol)
   Genes: 1590_._234_._peg_._2334 or 1590_._234_._peg_._2337 or 1590_._234_._peg_._2352 or 1590_._234_._peg_._2856 or 1590_._234_._peg_._478

219. anteisopentadecanoyl-lipoteichoic acid synthesis (n=24), linked, glucose substituted (rxn10305_c), EC 2.4.1.52
   24 UDP-glucose + Anteisopentadecanoyllipoteichoic acid (n=24), linked, unsubstituted ⇌ 24 UDP + Anteisopentadecanoyllipoteichoic acid (n=24), linked, glucose substituted  (cytosol)
   Genes: 1590_._234_._peg_._2893 or 1590_._234_._peg_._2898 or 1590_._234_._peg_._2899 or 1590_._234_._peg_._2901

220. UDPglucosamine 4-epimerase (rxn02737_c), EC 5.1.3.16
   UDP-glucosamine ⇌ UDP-galactosamine  (cytosol)
   Genes: 1590_._234_._peg_._1866 or 1590_._234_._peg_._3255 or 1590_._234_._peg_._34

221. Arbutin 6-phosphate glucohydrolase (rxn08025_c), EC 3.2.1.86
   H2O + Arbutin-6P ⇌ D-glucose-6-phosphate + Quinol  (cytosol)
   Genes: 1590_._234_._peg_._2715 or 1590_._234_._peg_._2969 or 1590_._234_._peg_._3363 or 1590_._234_._peg_._875 or 1590_._234_._peg_._876 or 1590_._234_._peg_._978 or 1590_._234_._peg_._981 or 1590_._234_._peg_._982

222. trehalose 6-phosphate:phosphate b-D-glucosyltransferase (rxn04020_c), EC 2.4.1.216
   Phosphate + Trehalose 6-phosphate ⇌ D-glucose-6-phosphate + beta-D-Glucose 1-phosphate  (cytosol)
   Genes: 1590_._234_._peg_._2474

223. 6-phospho-beta-glucosidase (rxn09992_c)
   H2O + Salicin-6P → D-glucose-6-phosphate + Saligenin  (cytosol)
   Genes: 1590_._234_._peg_._2715 or 1590_._234_._peg_._2969 or 1590_._234_._peg_._3363 or 1590_._234_._peg_._875 or 1590_._234_._peg_._876 or 1590_._234_._peg_._978 or 1590_._234_._peg_._981 or 1590_._234_._peg_._982

224. citrate oxaloacetate-lyase (forming acetate from the pro-S carboxymethyl group of citrate) (rxn00265_c), EC 4.1.3.6
   Citrate ⇌ Acetate + Oxaloacetate  (cytosol)
   Genes: 1590_._234_._peg_._773 or 1590_._234_._peg_._772 or 1590_._234_._peg_._774

225. ATP:erythritol 4-phosphotransferase (rxn01754_c), EC 2.7.1.27
   ATP + Phycite ⇌ ADP + D-Erythritol 4-phosphate  (cytosol)
   Genes: 1590_._234_._peg_._1982 or 1590_._234_._peg_._3190

226. 3-Oxooctodecanoyl-ACP:malonyl-[acyl-carrier-protein] C-acyltransferase (decarboxylating) (rxn05460_c), EC 2.3.1.0
   hexadecanoyl-acp + Malonyl-acyl-carrierprotein- → CO2 + ACP + 3-Oxooctodecanoyl-ACP  (cytosol)
   Genes: (1590_._234_._peg_._1065 or 1590_._234_._peg_._1757) and 1590_._234_._peg_._1069

227. rxn04132 (rxn04132_c)
   H2O + 5-Hydroxyisourate → CO2 + H+ + (R)-Allantoin  (cytosol)

228. L-Lactate dehydrogenase (menaquinone) (rxn08793_c), EC 1.1.2.3
   L-Lactate + Menaquinone 8 → Pyruvate + Menaquinol 8  (cytosol)
   Genes: 1590_._234_._peg_._1202 or 1590_._234_._peg_._1730 or 1590_._234_._peg_._3172 or 1590_._234_._peg_._3291 or 1590_._234_._peg_._779

229. anteisopentadecanoyl-lipoteichoic acid synthesis (n=24), unlinked, D-alanine substituted (rxn10323_c)
   24 ATP + 24 D-Alanine + Anteisopentadecanoyllipoteichoic acid (n=24), linked, unsubstituted → 24 PPi + 24 AMP + 47 H+ + Anteisopentadecanoyllipoteichoic acid (n=24), linked, D-alanine substituted  (cytosol)
   Genes: 1590_._234_._peg_._164

230. Se-Adenosylselenohomocysteine hydrolase (rxn03378_c), EC 3.3.1.1
   H2O + Se-Adenosylselenohomocysteine ⇌ Adenosine + Selenohomocysteine  (cytosol)
   Genes: 1590_._234_._peg_._1056

231. L-Serine hydro-lyase (adding homocysteine) (rxn03380_c), EC 4.2.1.22
   L-Serine + Selenohomocysteine ⇌ H2O + Selenocystathionine  (cytosol)
   Genes: 1590_._234_._peg_._2280

232. ATP:protein-L-histidine N(pi)-phosphotransferase (rxn06197_c), EC 2.7.13.1
   ATP + Protein histidine ⇌ ADP + H+ + Protein N-pros-phosphohistidine  (cytosol)
   Genes: 1590_._234_._peg_._1103 or 1590_._234_._peg_._2318 or 1590_._234_._peg_._3128

233. isotetradecanoyl-lipoteichoic acid synthesis (n=24), linked, glucose substituted (rxn10303_c), EC 2.4.1.52
   24 UDP-glucose + Isotetradecanoyllipoteichoic acid (n=24), linked, unsubstituted ⇌ 24 UDP + Isotetradecanoyllipoteichoic acid (n=24), linked, glucose substituted  (cytosol)
   Genes: 1590_._234_._peg_._2893 or 1590_._234_._peg_._2898 or 1590_._234_._peg_._2899 or 1590_._234_._peg_._2901

234. CDP-diacylglycerol synthetase (n-C18:1) (rxn08312_c), EC 2.7.7.41
   CTP + 1,2-dioctadec-11-enoyl-sn-glycerol 3-phosphate ⇌ PPi + H+ + CDP-1,2-dioctadec-11-enoylglycerol  (cytosol)
   Genes: 1590_._234_._peg_._134

235. rxn06750 (rxn06750_c), EC 2.4.99.8
   CMP-N-acetylneuraminate + GM2 ⇌ CMP + H+ + GD2  (cytosol)
   Genes: 1590_._234_._peg_._555

236. CDP-diacylglycerol synthetase (n-C16:0) (rxn08309_c), EC 2.7.7.41
   CTP + 1,2-dihexadecanoyl-sn-glycerol 3-phosphate ⇌ PPi + H+ + CDP-1,2-dihexadecanoylglycerol  (cytosol)
   Genes: 1590_._234_._peg_._134

237. PPTT (rxn03892_c), EC 2.5.1.-, 2.5.1.33
   Isopentenyldiphosphate + pendp → PPi + H+ + all-trans-Hexaprenyl diphosphate  (cytosol)
   Genes: (1590_._234_._peg_._1019 or 1590_._234_._peg_._809) or 1590_._234_._peg_._808

238. trans-hexaprenyltranstransferase (rxn03891_c), EC 2.5.1.-, 2.5.1.30
   Isopentenyldiphosphate + all-trans-Hexaprenyl diphosphate → PPi + H+ + all-trans-Heptaprenyl diphosphate  (cytosol)
   Genes: (1590_._234_._peg_._1019 or 1590_._234_._peg_._809) and 1590_._234_._peg_._808

239. rxn12008 (rxn12008_c), EC 2.5.1.-
   Isopentenyldiphosphate + all-trans-Heptaprenyl diphosphate → PPi + H+ + Farnesylfarnesylgeraniol  (cytosol)

240. 4-methyl-trans-pent-2-enoyl-ACP:NAD+ oxidoreductase (A-specific) (rxn05445_c), EC 1.3.1.0
   NADH + H+ + 4-methyl-trans-pent-2-enoyl-ACP → NAD + 4-methyl-pentanoyl-ACP  (cytosol)
   Genes: 1590_._234_._peg_._1075

241. 4-methyl-pentanoyl-ACP:malonyl-[acyl-carrier-protein] C-acyltransferase (decarboxylating) (rxn05413_c), EC 2.3.1.0
   Malonyl-acyl-carrierprotein- + 4-methyl-pentanoyl-ACP → CO2 + ACP + 6-methyl-3-oxo-heptanoyl-ACP  (cytosol)
   Genes: (1590_._234_._peg_._1065 or 1590_._234_._peg_._1757) and 1590_._234_._peg_._1069

242. 12-methyl-trans-tridec-2-enoyl-ACP:NAD+ oxidoreductase (A-specific) (rxn05449_c), EC 1.3.1.0
   NADH + H+ + 12-methyl-trans-tridec-2-enoyl-ACP → NAD + 12-methyl-tridecanoyl-ACP  (cytosol)
   Genes: 1590_._234_._peg_._1075

243. 12-methyl-tridecanoyl-ACP:malonyl-[acyl-carrier-protein] C-acyltransferase (decarboxylating) (rxn05429_c), EC 2.3.1.0
   Malonyl-acyl-carrierprotein- + 12-methyl-tridecanoyl-ACP → CO2 + ACP + 14-methyl-3-oxo-pentadecanoyl-ACP  (cytosol)
   Genes: (1590_._234_._peg_._1065 or 1590_._234_._peg_._1757) and 1590_._234_._peg_._1069

244. [Protein]-L-serine epimerase (rxn06870_c), EC 5.1.1.16
   Protein serine ⇌ [Protein]-D-serine  (cytosol)
   Genes: 1590_._234_._peg_._1127

245. ADP:D-ribose-5-phosphate adenylyltransferase (rxn00773_c), EC 2.7.7.35
   ADP + ribose-5-phosphate ⇌ Phosphate + ADPribose  (cytosol)
   Genes: 1590_._234_._peg_._2270 or 1590_._234_._peg_._3293

246. CMP-N-acetylneuraminate:alpha-N-acetylneuraminyl-2,3-beta-D-galactoside alpha-2,8-N-acetylneuraminyltransferase (rxn06728_c), EC 2.4.99.8
   CMP-N-acetylneuraminate + alpha-N-Acetylneuraminyl-2,3-beta-D-galactosyl-R ⇌ CMP + H+ + alpha-N-Acetylneuraminyl-2,8-alpha-N-acetylneuraminyl-2,3-beta-D- galactosyl-R  (cytosol)
   Genes: 1590_._234_._peg_._555

247. isohexadecanoyl-lipoteichoic acid synthesis (n=24), linked, glucose substituted (rxn10306_c), EC 2.4.1.52
   24 UDP-glucose + Isohexadecanoyllipoteichoic acid (n=24), linked, unsubstituted ⇌ 24 UDP + Isohexadecanoyllipoteichoic acid (n=24), linked, glucose substituted  (cytosol)
   Genes: 1590_._234_._peg_._2893 or 1590_._234_._peg_._2898 or 1590_._234_._peg_._2899 or 1590_._234_._peg_._2901

248. Lysolecithin 2,3-acylmutase (rxn02391_c), EC 5.4.1.1
   3-Lysolecithin ⇌ 2-Lysolecithin  (cytosol)
   Genes: 1590_._234_._peg_._1968

249. ADP:alpha-D-aldose-1-phosphate adenylyltransferase (rxn06322_c), EC 2.7.7.36
   ADP + beta-L-Aldose 1-phosphate ⇌ Phosphate + H+ + ADP-aldose  (cytosol)
   Genes: 1590_._234_._peg_._2950

250. isopentadecanoyl-phosphatidate cytidylyltransferase (rxn10223_c), EC 2.7.7.41
   CTP + 1,2-diisopentadecanoyl-sn-glycerol 3-phosphate ⇌ PPi + H+ + CDP-1,2-diisopentadecanoylglycerol  (cytosol)
   Genes: 1590_._234_._peg_._134

251. Dihydrolipoamide:NAD+ oxidoreductase (rxn01241_c), EC 1.8.1.4
   NAD + Dihydrolipoamide ⇌ NADH + H+ + Lipoamide  (cytosol)
   Genes: 1590_._234_._peg_._765 or 1590_._234_._peg_._3324

252. 6-phospho-beta-D-glucosyl-(1->4)-D-glucose 6-phosphoglucohydrolase (rxn00608_c), EC 3.2.1.86
   H2O + cellobiose 6-phoshate → D-Glucose + D-glucose-6-phosphate  (cytosol)
   Genes: (1590_._234_._peg_._2715 or 1590_._234_._peg_._2969 or 1590_._234_._peg_._3363 or 1590_._234_._peg_._875 or 1590_._234_._peg_._876 or 1590_._234_._peg_._978 or 1590_._234_._peg_._981 or 1590_._234_._peg_._982) or (1590_._234_._peg_._2715 or 1590_._234_._peg_._2969 or 1590_._234_._peg_._3363 or 1590_._234_._peg_._875 or 1590_._234_._peg_._876 or 1590_._234_._peg_._978 or 1590_._234_._peg_._981 or 1590_._234_._peg_._982)

253. 8-methyl-trans-non-2-enoyl-ACP:NAD+ oxidoreductase (A-specific) (rxn05447_c), EC 1.3.1.0
   NADH + H+ + 8-methyl-trans-non-2-enoyl-ACP → NAD + 8-methyl-nonanoyl-ACP  (cytosol)
   Genes: 1590_._234_._peg_._1075

254. 8-methyl-nonanoyl-ACP:malonyl-[acyl-carrier-protein] C-acyltransferase (decarboxylating) (rxn05421_c), EC 2.3.1.0
   Malonyl-acyl-carrierprotein- + 8-methyl-nonanoyl-ACP → CO2 + ACP + 10-methyl-3-oxo-undecanoyl-ACP  (cytosol)
   Genes: (1590_._234_._peg_._1065 or 1590_._234_._peg_._1757) and 1590_._234_._peg_._1069

255. Undecaprenyl-diphospho-N-acetylmuramoyl-(N-acetylglucosamine)- (rxn03409_c), EC 6.3.1.2
   ATP + NH3 + Undecaprenyl-diphospho-N-acetylmuramoyl--N-acetylglucosamine-L-ala-D-glu-meso-2-6-diaminopimeloyl-D-ala-D-ala → ADP + Phosphate + H+ + Undecaprenyl-diphospho-N-acetylmuramoyl-(N-acetylglucosamine)-L-alanyl-D-glutaminyl-meso-2,6-diaminopimeloyl-D-alanyl-D-alanine  (cytosol)
   Genes: 1590_._234_._peg_._574

256. CDP-glycerol:poly(glycerophosphate) glycerophosphotransferase (rxn10192_c), EC 2.7.8.12
   45 CDPglycerol + N-Acetyl-beta-D-mannosaminyl-1,4-N-acetyl-D- glucosaminyldiphosphoundecaprenol ⇌ 45 CMP + 45 H+ + Prenol-45n teichoic acid  (cytosol)
   Genes: 1590_._234_._peg_._2268

257. Poly(glycerol-phosphate) alpha-glucosyltransferase (rxn10193_c), EC 2.4.1.52
   45 UDP-glucose + Prenol-45n teichoic acid ⇌ 45 UDP + Prenol-45n teichoic acid-glucose substituted  (cytosol)
   Genes: 1590_._234_._peg_._2893 or 1590_._234_._peg_._2898 or 1590_._234_._peg_._2899 or 1590_._234_._peg_._2901

258. D-alanine-poly(phosphoribitol) ligase (rxn10191_c), EC 6.1.1.13
   45 ATP + 45 D-Alanine + Prenol-45n teichoic acid → 45 PPi + 45 AMP + 90 H+ + Prenol-45n teichoic acid-alanine substituted  (cytosol)
   Genes: 1590_._234_._peg_._161 and 1590_._234_._peg_._162 and 1590_._234_._peg_._164

259. adenylate kinase (Inorganic triphosphate) (rxn10052_c)
   AMP + Triphosphate ⇌ ADP + PPi  (cytosol)
   Genes: 1590_._234_._peg_._815

260. rxn04133 (rxn04133_c)
   H2O + 5-Hydroxyisourate → CO2 + H+ + Allantoin  (cytosol)

261. Acetamide amidohydrolase (rxn00231_c), EC 3.5.1.4
   H2O + Acetamide → NH3 + Acetate  (cytosol)
   Genes: 1590_._234_._peg_._3355

262. hydrogen peroxide reductase (thioredoxin) (rxn09296_c), EC 1.11.1.-
   H2O2 + trdrd → 2 H2O + trdox  (cytosol)
   Genes: Thioredoxin or Thioredoxin or Thioredoxin

263. trans-Octodec-2-enoyl-ACP:NAD+ oxidoreductase (A-specific) (rxn05464_c), EC 1.3.1.0
   NADH + H+ + trans-Octodec-2-enoyl-ACP → NAD + Octodecanoyl-ACP  (cytosol)
   Genes: 1590_._234_._peg_._1075

264. CDP-diacylglycerol synthetase (n-C14:0) (rxn08307_c), EC 2.7.7.41
   CTP + 1,2-ditetradecanoyl-sn-glycerol 3-phosphate ⇌ PPi + H+ + CDP-1,2-ditetradecanoylglycerol  (cytosol)
   Genes: 1590_._234_._peg_._134

265. 2-dehydropantoate formaldehyde-lyase (3-methyl-2-oxobutanoate-forming) (rxn00905_c), EC 2.1.2.11, 4.1.2.12
   2-Dehydropantoate ⇌ Formaldehyde + 3-Methyl-2-oxobutanoate  (cytosol)
   Genes: 1590_._234_._peg_._1441

266. formaldehyde:NAD+ oxidoreductase (mycothiol-formylating) (rxn03618_c), EC 1.2.1.-, 1.2.1.66
   NAD + Formaldehyde + Mycothiol ⇌ NADH + H+ + S-Formylmycothiol  (cytosol)
   Genes: 1590_._234_._peg_._1320

267. rxn11584 (rxn11584_c), EC 3.1.8.1
   H2O + Aryl dialkyl phosphate ⇌ H+ + Phenol + Dialkyl phosphate  (cytosol)
   Genes: 1590_._234_._peg_._1868

268. Lysophospholipase L2 (2-acylglycerophosphoethanolamine, n-C18:0) (rxn08843_c), EC 3.1.1.5
   H+ + Glycerophosphoethanolamine + ocdca → H2O + 2-Acyl-sn-glycero-3-phosphoethanolamine (n-C18:0)  (cytosol)

269. Phospholipase A1 (phosphatidylethanolamine, n-C18:0) (periplasm) (rxn09135_c), EC 3.1.1.32
   H+ + ocdca + 2-Acyl-sn-glycero-3-phosphoethanolamine (n-C18:0) → H2O + phosphatidylethanolamine dioctadecanoyl  (cytosol)

270. 2-octaprenyl-6-methoxyphenol hydroxylase (rxn12224_c)
   O2 + 2-Octaprenyl-6-methoxyphenol → H2O + 2-Octaprenyl-6-methoxy-1,4-benzoquinone  (cytosol)

271. Adenosine 3',5'-bisphosphate 3'-phosphohydrolase (rxn00137_c), EC 3.1.3.7
   H2O + Adenosine 3-5-bisphosphate → Phosphate + AMP  (cytosol)

272. Lysophospholipase L2 (2-acylglycerophosphoglycerol, n-C18:0) (rxn08850_c), EC 3.1.1.5
   H+ + ocdca + Glycerophosphoglycerol → H2O + 2-Acyl-sn-glycero-3-phosphoglycerol octadecanoyl  (cytosol)

273. Phospholipase A1 (phosphatidylglycerol, n-C18:0) (periplasm) (rxn09142_c), EC 3.1.1.32
   H+ + ocdca + 2-Acyl-sn-glycero-3-phosphoglycerol octadecanoyl → H2O + Phosphatidylglycerol dioctadecanoyl  (cytosol)

274. stearoyl-cardiolipin synthase (rxn10336_c)
   2 Phosphatidylglycerol dioctadecanoyl → Glycerol + Stearoylcardiolipin (B. subtilis)  (cytosol)

275. TECA4S (rxn10197_c)
   H2O + 30 UDP-glucose + 30 UDP-N-acetyl-D-galactosamine → 30 UDP + 30 H+ + 30 UMP + tcam  (cytosol)

276. 2-octaprenylphenol hydroxylase (rxn12225_c)
   O2 + 2 2-Octaprenylphenol → 2 2-Octaprenyl-6-hydroxyphenol  (cytosol)

277. Methyltransferase (rxn11944_c), EC 2.1.1.-
   S-Adenosyl-L-methionine + Tetrahydropteroyltri-L-glutamate → S-Adenosyl-homocysteine + H+ + 5-Methyltetrahydropteroyltri-L-glutamate  (cytosol)
   Genes: 1590_._234_._peg_._289 or 1590_._234_._peg_._2947

278. S-Adenosyl-L-methionine:unsaturated-phospholipid methyltransferase (methenylating) (rxn06372_c), EC 2.1.1.16
   S-Adenosyl-L-methionine + Phospholipid olefinic fatty acid ⇌ S-Adenosyl-homocysteine + H+ + Phospholipid methylene fatty acid  (cytosol)
   Genes: 1590_._234_._peg_._664

279. S-adenosylmethione:2-demthylmenaquinone methyltransferase (menaquinone 7) (rxn13661_c)
   S-Adenosyl-homocysteine + H+ + Menaquinone 7 → S-Adenosyl-L-methionine + 2dmmq7  (cytosol)

280. 1,4-dihydroxy-2-naphthoate octaprenyltransferase (rxn05267_c)
   NADH + CO2 + PPi + H+ + 2dmmq7 → NAD + 1-4-Dihydroxy-2-naphthoate + all-trans-Heptaprenyl diphosphate  (cytosol)

281. ADP:alpha-D-aldose-1-phosphate adenylyltransferase (rxn12158_c), EC 2.7.7.36
   ADP + Glucose-1-phosphate ⇌ Phosphate + ADPglucose  (cytosol)
   Genes: 1590_._234_._peg_._2950

282. glycogen synthase (ADPGlc) (rxn08615_c), EC 2.4.1.21
   ADPglucose + glycogen(n-1) ⇌ ADP + Glycogen  (cytosol)
   Genes: 1590_._234_._peg_._1724 or 1590_._234_._peg_._2480

283. 1,4-alpha-glucan-branching enzyme (rxn05740_c)
   Phosphate + Glycogen ⇌ Glucose-1-phosphate + glycogen(n-1)  (cytosol)
   Genes: 1590_._234_._peg_._1725 or 1590_._234_._peg_._2479

284. biotin-carboxyl-carrier-protein:carbon-dioxide ligase (ADP-forming) (rxn06672_c), EC 6.3.4.14
   ATP + H2CO3 + Holo-[carboxylase] ⇌ ADP + Phosphate + H+ + Carboxybiotin-carboxyl-carrier protein  (cytosol)
   Genes: (1590_._234_._peg_._1072 or 1590_._234_._peg_._1759) and (1590_._234_._peg_._2000 or 1590_._234_._peg_._3156)

285. Acetyl-CoA:carbon-dioxide ligase (ADP-forming) (rxn06673_c), EC 6.4.1.2
   Acetyl-CoA + Carboxybiotin-carboxyl-carrier protein → Malonyl-CoA + Holo-[carboxylase]  (cytosol)
   Genes: (1590_._234_._peg_._1073 or 1590_._234_._peg_._1760) and (1590_._234_._peg_._1074 or 1590_._234_._peg_._1761)